Metabolic pathways - Sinorhizobium meliloti 1021 (part 7 of 9)
KEGG pathway sme01100
Organism: Sinorhizobium meliloti 1021 (Prokaryotes > Bacteria > Alphaproteobacteria > Sinorhizobium)
Projected from a reference pathway through KEGG orthologs, so not all of it need apply to this organism.

[Further reactions]
* (S)-Methylmalonate semialdehyde <=> Propanoyl-CoA. (S)-Methylmalonate semialdehyde + CoA + NAD+ <=> Propanoyl-CoA + CO2 + NADH + H+ (R00935, EC 1.2.1.27). Catalysed by malonate-semialdehyde dehydrogenase (acetylating) / methylmalonate-semialdehyde dehydrogenase: mmsA.
* (S)-Methylmalonate semialdehyde <=> Methylmalonate. (S)-Methylmalonate semialdehyde + NAD+ + H2O <=> Methylmalonate + NADH + H+ (R03869, EC 1.2.1.3). Catalysed by aldehyde dehydrogenase (NAD+): SM_b21301, SMa1844, puuC.
* (S)-Methylmalonate semialdehyde <=> L-3-Aminoisobutanoate. L-Alanine + (S)-Methylmalonate semialdehyde <=> Pyruvate + L-3-Aminoisobutanoate (R04187, EC 2.6.1.18). Catalysed by beta-alanine--pyruvate transaminase: SMc01534, SMc04388.
* 2-Methylpropanoyl-CoA <=> [Dihydrolipoyllysine-residue (2-methylpropanoyl)transferase] S-(2-methylpropanoyl)dihydrolipoyllysine. 2-Methylpropanoyl-CoA + Enzyme N6-(dihydrolipoyl)lysine <=> CoA + [Dihydrolipoyllysine-residue (2-methylpropanoyl)transferase] S-(2-methylpropanoyl)dihydrolipoyllysine (R02662, EC 2.3.1.168). Catalysed by 2-oxoisovalerate dehydrogenase E2 component (dihydrolipoyl transacylase): bkdB.
* Phenylpyruvate <=> 2-Hydroxyphenylacetate. Phenylpyruvate + Oxygen <=> 2-Hydroxyphenylacetate + CO2 (R01372, EC 1.13.11.27). Catalysed by 4-hydroxyphenylpyruvate dioxygenase: SMc03211.
* D-Phenylalanine <=> Phenylpyruvate. D-Phenylalanine + 2-Oxoglutarate <=> Phenylpyruvate + D-Glutamate (R01582, EC 2.6.1.21). Catalysed by D-alanine transaminase: SMa0093, SMc01047.
* 2-Phenylacetamide <=> Phenylacetic acid. 2-Phenylacetamide + H2O <=> Phenylacetic acid + Ammonia (R02540, EC 3.5.1.4). Catalysed by amidase: SMa1377, SMa2363.
* 3-Fumarylpyruvate <=> Fumarate + Pyruvate. 3-Fumarylpyruvate + H2O <=> Fumarate + Pyruvate (R01085, EC 3.7.1.20). Catalysed by fumarylpyruvate hydrolase: SMc04240.
* L-Phenylalanine <=> 2-Phenylacetamide. L-Phenylalanine + Oxygen <=> 2-Phenylacetamide + CO2 (R00698, EC 1.11.1.21). Catalysed by catalase-peroxidase: katB (SMa2379).
* Mandelonitrile <=> Prunasin. Prunasin + H2O <=> Mandelonitrile + D-Glucose (R02558, EC 3.2.1.21). Catalysed by beta-glucosidase: SMc03160.
* Prunasin <=> Amygdalin. Prunasin + D-Glucose <=> Amygdalin + H2O (R02985, EC 3.2.1.21). Catalysed by beta-glucosidase: SMc03160.
* Quercetin <=> Isoquercitrin. Isoquercitrin + H2O <=> Quercetin + beta-D-Glucose (R13065, EC 3.2.1.21). Catalysed by beta-glucosidase: SMc03160.
* 4-Coumaryl alcohol <=> p-Hydroxyphenyl lignin (R04007, EC 1.11.1.21). Catalysed by catalase-peroxidase: katB.
* Coniferyl alcohol <=> Guaiacyl lignin (R02596, EC 1.11.1.21). Catalysed by catalase-peroxidase: katB.
* Sinapyl alcohol <=> Syringyl lignin (R03919, EC 1.11.1.21). Catalysed by catalase-peroxidase: katB.
* Itaconate <=> Itaconyl-CoA. ATP + Itaconate + CoA <=> ADP + Orthophosphate + Itaconyl-CoA (R02404, EC 6.2.1.5). Catalysed by succinyl-CoA synthetase alpha subunit: sucD; succinyl-CoA synthetase beta subunit: sucC.
* Glycerone phosphate <=> Methylglyoxal. Glycerone phosphate <=> Methylglyoxal + Orthophosphate (R01016, EC 4.2.3.3). Catalysed by methylglyoxal synthase: mgsA (SMc02834).
* 2-Deoxy-5-keto-D-gluconic acid 6-phosphate <=> 2-Deoxy-5-keto-D-gluconic acid. 2-Deoxy-5-keto-D-gluconic acid + ATP <=> 2-Deoxy-5-keto-D-gluconic acid 6-phosphate + ADP (R05661, EC 2.7.1.92). Catalysed by 5-dehydro-2-deoxygluconokinase: iolC (SMc01165).
* D-Fructose 6-phosphate <=> D-Fructose 1,6-bisphosphate. Diphosphate + D-Fructose 6-phosphate <=> Orthophosphate + D-Fructose 1,6-bisphosphate (R00764, EC 2.7.1.90). Catalysed by diphosphate-dependent phosphofructokinase: pfp (SMc01852).
* D-Ribulose 5-phosphate <=> D-Ribulose. ATP + D-Ribulose <=> ADP + D-Ribulose 5-phosphate (R01526, EC 2.7.1.47). Catalysed by D-ribulokinase: SMc01503; D-ribulokinase: SMc01618.
* GTP <=> GMP. GTP + H2O <=> GMP + Diphosphate (R00426, EC 3.6.1.9). Catalysed by nucleoside triphosphate diphosphatase: SMc01051.
* GTP <=> Guanosine 3'-diphosphate 5'-triphosphate. ATP + GTP <=> AMP + Guanosine 3'-diphosphate 5'-triphosphate (R00429, EC 2.7.6.5). Catalysed by GTP diphosphokinase / guanosine-3',5'-bis(diphosphate) 3'-diphosphatase: relA (SMc02659).
* Guanosine 3'-diphosphate 5'-triphosphate <=> Guanosine 3',5'-bis(diphosphate). Guanosine 3'-diphosphate 5'-triphosphate + H2O <=> Guanosine 3',5'-bis(diphosphate) + Orthophosphate (R03409, EC 3.6.1.11, 3.6.1.40). Catalysed by exopolyphosphatase / guanosine-5'-triphosphate,3'-diphosphate pyrophosphatase: ppx (SMc00619), ppx (SMc00810).
* Guanosine 3',5'-bis(diphosphate) <=> GDP. Guanosine 3',5'-bis(diphosphate) + H2O <=> GDP + Diphosphate (R00336, EC 3.1.7.2). Catalysed by GTP diphosphokinase / guanosine-3',5'-bis(diphosphate) 3'-diphosphatase: relA.
* GDP <=> GTP. GTP + Pyruvate <=> GDP + Phosphoenolpyruvate (R00430, EC 2.7.1.40). Catalysed by pyruvate kinase: pykA.
* GTP <=> 3',5'-Cyclic GMP. GTP <=> 3',5'-Cyclic GMP + Diphosphate (R00434, EC 4.6.1.1). Catalysed by adenylate cyclase: cyaF7 (SM_b20300), cyaF6 (SM_b20539), cyaG2 (SM_b20707), cyaK (SM_b20776), SM_b21257, cyaN (SMa0579), cyaE2 (SMa1046), cyaP (SMa1103), cyaF5 (SMa1583), cyaO (SMa2357), cyaA (SMc00339), cyaB (SMc00621), cyaC (SMc01818), cyaD1 (SMc02176), cyaE1 (SMc02285), cyaF1 (SMc03099), cyaG1 (SMc03937), cyaF2 (SMc03985), cyaD2 (SMc04307).
* Guanine <=> GMP. GMP + Diphosphate <=> Guanine + 5-Phospho-alpha-D-ribose 1-diphosphate (R01229, EC 2.4.2.22, 2.4.2.8). Catalysed by hypoxanthine phosphoribosyltransferase: hpt (SMc00719); xanthine phosphoribosyltransferase: gpt (SMc00945).
* Xanthine <=> Xanthosine 5'-phosphate. Xanthosine 5'-phosphate + Diphosphate <=> Xanthine + 5-Phospho-alpha-D-ribose 1-diphosphate (R02142, EC 2.4.2.22, 2.4.2.8). Catalysed by hypoxanthine phosphoribosyltransferase: hpt; xanthine phosphoribosyltransferase: gpt.
* Xanthosine 5'-phosphate <=> Xanthosine. Xanthosine 5'-phosphate + H2O <=> Xanthosine + Orthophosphate (R02719, EC 3.1.3.5). Catalysed by 5'/3'-nucleotidase: surE; 5'-nucleotidase / UDP-sugar diphosphatase: SMc04018.
* Xanthosine <=> Xanthine. Xanthosine + Orthophosphate <=> Xanthine + alpha-D-Ribose 1-phosphate (R02297, EC 2.4.2.1). Catalysed by purine-nucleoside phosphorylase: deoD.
* dGTP <=> dGMP. dGTP + H2O <=> dGMP + Diphosphate (R01855, EC 3.6.1.-). Catalysed by XTP/dITP diphosphohydrolase: SMc01146.
* dGTP <=> Deoxyguanosine. dGTP + H2O <=> Deoxyguanosine + Triphosphate (R01856, EC 3.1.5.1). Catalysed by dGTPase: SMc02074.
* Deoxyguanosine <=> dGMP. dGMP + H2O <=> Deoxyguanosine + Orthophosphate (R01968, EC 3.1.3.5, 3.1.3.89). Catalysed by 5'/3'-nucleotidase: surE; 5'-nucleotidase: SMc02559; 5'-nucleotidase / UDP-sugar diphosphatase: SMc04018.
* Deoxyguanosine <=> Guanine. Deoxyguanosine + Orthophosphate <=> Guanine + 2-Deoxy-D-ribose 1-phosphate (R01969, EC 2.4.2.1). Catalysed by purine-nucleoside phosphorylase: deoD.
* Dihydrofolate <=> Folate. Dihydrofolate + NAD+ <=> Folate + NADH + H+ (R02235, EC 1.5.1.3). Catalysed by dihydrofolate reductase: folA.
* Folate <=> Tetrahydrofolate. Tetrahydrofolate + 2 NAD+ <=> Folate + 2 NADH + 2 H+ (R00937, EC 1.5.1.3). Catalysed by dihydrofolate reductase: folA.
* Tetrahydrofolate <=> 10-Formyltetrahydrofolate. 10-Formyltetrahydrofolate + H2O <=> Formate + Tetrahydrofolate (R00944, EC 3.5.1.10). Catalysed by formyltetrahydrofolate deformylase: purU3 (SMa2141), purU1 (SMc03205), purU2 (SMc04154).
* Folinic acid <=> 5,10-Methenyltetrahydrofolate. ATP + Folinic acid + H+ <=> ADP + Orthophosphate + 5,10-Methenyltetrahydrofolate (R02301, EC 6.3.3.2). Catalysed by 5-formyltetrahydrofolate cyclo-ligase: SMc02594, SMc03974.
* Tetrahydrofolate <=> 10-Formyltetrahydrofolate. L-Methionyl-tRNA + 10-Formyltetrahydrofolate <=> Tetrahydrofolate + N-Formylmethionyl-tRNA (R03940, EC 2.1.2.9). Catalysed by methionyl-tRNA formyltransferase: fmt (SMc01100).
* Tetrahydrofolate <=> 5,10-Methenyltetrahydrofolate. 5'-Phosphoribosylglycinamide + 5,10-Methenyltetrahydrofolate + H2O <=> 5'-Phosphoribosyl-N-formylglycinamide + Tetrahydrofolate (R04326, EC 2.1.2.2). Catalysed by phosphoribosylglycinamide formyltransferase 1: purN.
* Folate <=> Tetrahydrofolate. Tetrahydrofolate + 2 NADP+ <=> Folate + 2 NADPH + 2 H+ (R00940, EC 1.5.1.3). Catalysed by dihydrofolate reductase: folA.
* Dihydrofolate <=> Folate. Dihydrofolate + NADP+ <=> Folate + NADPH + H+ (R02236, EC 1.5.1.3). Catalysed by dihydrofolate reductase: folA.
* L-Methionine <=> Methanethiol. O-Acetyl-L-homoserine + Methanethiol <=> L-Methionine + Acetate (R00651, EC 2.5.1.49). Catalysed by O-acetylhomoserine (thiol)-lyase: SMc01809.
* Thiosulfate <=> Sulfite. Thiosulfate + Cyanide ion <=> Sulfite + Thiocyanate (R01931, EC 2.8.1.1). Catalysed by thiosulfate/3-mercaptopyruvate sulfurtransferase: thtR, sseA.
* AMP <=> Adenine. AMP + H2O <=> Adenine + D-Ribose 5-phosphate (R00182, EC 3.2.2.4). Catalysed by AMP nucleosidase: amn (SMc02386).
* Adenosine <=> Adenine. Adenosine + Orthophosphate <=> Adenine + alpha-D-Ribose 1-phosphate (R01561, EC 2.4.2.1). Catalysed by purine-nucleoside phosphorylase: deoD; purine-nucleoside/S-methyl-5'-thioadenosine phosphorylase / adenosine deaminase: SMc02683.
* AMP <=> Adenine. AMP + Diphosphate <=> Adenine + 5-Phospho-alpha-D-ribose 1-diphosphate (R00190, EC 2.4.2.7). Catalysed by adenine phosphoribosyltransferase: apt (SMc02698).
* ATP <=> AMP. ATP + H2O <=> AMP + Diphosphate (R00087, EC 3.6.1.9). Catalysed by nucleoside triphosphate diphosphatase: SMc01051.
* ATP <=> 3',5'-Cyclic AMP. ATP <=> 3',5'-Cyclic AMP + Diphosphate (R00089, EC 4.6.1.1). Catalysed by adenylate cyclase: cyaF7, cyaF6, cyaG2, cyaK, SM_b21257, cyaN, cyaE2, cyaP, cyaF5, cyaO, cyaA, cyaB, cyaC, cyaD1, cyaE1, cyaF1, cyaG1, cyaF2, cyaD2.
* 3',5'-Cyclic AMP <=> AMP. 3',5'-Cyclic AMP + H2O <=> AMP (R00191, EC 3.1.4.53). Catalysed by 3',5'-cyclic-AMP phosphodiesterase: SMc02179.
* dATP <=> dADP. dATP + Pyruvate <=> dADP + Phosphoenolpyruvate (R01138, EC 2.7.1.40). Catalysed by pyruvate kinase: pykA.
* dADP <=> dAMP. ATP + dAMP <=> ADP + dADP (R01547, EC 2.7.4.3). Catalysed by adenylate kinase: adk.
* dAMP <=> Deoxyadenosine. dAMP + H2O <=> Deoxyadenosine + Orthophosphate (R02088, EC 3.1.3.5, 3.1.3.89). Catalysed by 5'/3'-nucleotidase: surE; 5'-nucleotidase: SMc02559; 5'-nucleotidase / UDP-sugar diphosphatase: SMc04018.
* Deoxyadenosine <=> Deoxyinosine. Deoxyadenosine + H2O <=> Deoxyinosine + Ammonia (R02556, EC 3.5.4.4). Catalysed by adenosine deaminase: add.
* Deoxyadenosine <=> Adenine. Deoxyadenosine + Orthophosphate <=> Adenine + 2-Deoxy-D-ribose 1-phosphate (R02557, EC 2.4.2.1). Catalysed by purine-nucleoside phosphorylase: deoD.
* Sulfite <=> Sulfate. Sulfite + Oxygen + H2O <=> Sulfate + Hydrogen peroxide (R00533, EC 1.8.3.1). Catalysed by sulfite oxidase: SMc04049.
* Methanesulfonic acid <=> Sulfite. Methanesulfonic acid + Reduced FMN + Oxygen <=> FMN + Sulfite + H2O + Formaldehyde (R10206, EC 1.14.14.34, 1.14.14.5). Catalysed by FMN reductase: SM_b20573.
* L-Methionine <=> Methanethiol. L-Methionine + H2O <=> Methanethiol + Ammonia + 2-Oxobutanoate (R00654, EC 4.4.1.11). Catalysed by methionine-gamma-lyase: mdeA (SMc01666).
* Cob(II)yrinate a,c diamide <=> Cob(I)yrinate a,c diamide. 2 Cob(II)yrinate a,c diamide + Reduced FMN <=> 2 Cob(I)yrinate a,c diamide + FMN + 2 H+ (R05218, EC 1.16.8.-). Catalysed by cob(II)yrinic acid a,c-diamide reductase: SMc00514.
* Cob(I)yrinate a,c diamide <=> Adenosyl cobyrinate a,c diamide. Cob(I)yrinate a,c diamide + ATP <=> Adenosyl cobyrinate a,c diamide + Triphosphate (R05220, EC 2.5.1.17). Catalysed by cob(I)alamin adenosyltransferase: SMc00731; cob(I)alamin adenosyltransferase: cobO.
* 1-(5'-Phosphoribosyl)-5-amino-4-imidazolecarboxamide <=> 5-Amino-4-imidazolecarboxyamide. 1-(5'-Phosphoribosyl)-5-amino-4-imidazolecarboxamide + Diphosphate <=> 5-Amino-4-imidazolecarboxyamide + 5-Phospho-alpha-D-ribose 1-diphosphate (R04378, EC 2.4.2.7). Catalysed by adenine phosphoribosyltransferase: apt.
* Hypoxanthine <=> Adenine. Adenine + H2O <=> Hypoxanthine + Ammonia (R01244, EC 3.5.4.2). Catalysed by adenine deaminase: adeC2 (SM_b21278), adeC3 (SMa1715), adeC4 (SMa1718), adeC1 (SMc01533).
* Hypoxanthine <=> Deoxyinosine. Deoxyinosine + Orthophosphate <=> Hypoxanthine + 2-Deoxy-D-ribose 1-phosphate (R02748, EC 2.4.2.1). Catalysed by purine-nucleoside phosphorylase: deoD.
* IMP <=> Hypoxanthine. IMP + Diphosphate <=> Hypoxanthine + 5-Phospho-alpha-D-ribose 1-diphosphate (R01132, EC 2.4.2.8). Catalysed by hypoxanthine phosphoribosyltransferase: hpt.
* Dimethylallyl diphosphate <=> tRNA containing 6-isopentenyladenosine. Dimethylallyl diphosphate + tRNA adenine <=> Diphosphate + tRNA containing 6-isopentenyladenosine (R01122, EC 2.5.1.75). Catalysed by tRNA dimethylallyltransferase: miaA (SMc01435).
* 3-Methyl-2-oxobutanoic acid <=> [Dihydrolipoyllysine-residue (2-methylpropanoyl)transferase] S-(2-methylpropanoyl)dihydrolipoyllysine. 3-Methyl-2-oxobutanoic acid + Enzyme N6-(lipoyl)lysine <=> [Dihydrolipoyllysine-residue (2-methylpropanoyl)transferase] S-(2-methylpropanoyl)dihydrolipoyllysine + CO2 (R01701, EC 1.2.4.4). Catalysed by 2-oxoisovalerate dehydrogenase E1 component subunit alpha: bkdAa; 2-oxoisovalerate dehydrogenase E1 component subunit beta: bkdAb; 2-oxoisovalerate dehydrogenase E1 component: pdh.
* 2-Oxobutanoate <=> 2-(alpha-Hydroxypropyl)thiamine diphosphate. 2-Oxobutanoate + Thiamin diphosphate <=> 2-(alpha-Hydroxypropyl)thiamine diphosphate + CO2 (R10996, EC 1.2.4.4). Catalysed by 2-oxoisovalerate dehydrogenase E1 component subunit alpha: bkdAa; 2-oxoisovalerate dehydrogenase E1 component subunit beta: bkdAb; 2-oxoisovalerate dehydrogenase E1 component: pdh.
* 2-(alpha-Hydroxypropyl)thiamine diphosphate <=> Enzyme N6-(S-propyldihydrolipoyl)lysine. 2-(alpha-Hydroxypropyl)thiamine diphosphate + Enzyme N6-(lipoyl)lysine <=> Enzyme N6-(S-propyldihydrolipoyl)lysine + Thiamin diphosphate (R10997, EC 1.2.4.4). Catalysed by 2-oxoisovalerate dehydrogenase E1 component subunit alpha: bkdAa; 2-oxoisovalerate dehydrogenase E1 component subunit beta: bkdAb; 2-oxoisovalerate dehydrogenase E1 component: pdh.
* (S)-3-Methyl-2-oxopentanoic acid <=> [Dihydrolipoyllysine-residue (2-methylpropanoyl)transferase] S-(2-methylbutanoyl)dihydrolipoyllysine. (S)-3-Methyl-2-oxopentanoic acid + Enzyme N6-(lipoyl)lysine <=> [Dihydrolipoyllysine-residue (2-methylpropanoyl)transferase] S-(2-methylbutanoyl)dihydrolipoyllysine + CO2 (R04225, EC 1.2.4.4). Catalysed by 2-oxoisovalerate dehydrogenase E1 component subunit alpha: bkdAa; 2-oxoisovalerate dehydrogenase E1 component subunit beta: bkdAb; 2-oxoisovalerate dehydrogenase E1 component: pdh.
* (S)-2-Methylbutanoyl-CoA <=> [Dihydrolipoyllysine-residue (2-methylpropanoyl)transferase] S-(2-methylbutanoyl)dihydrolipoyllysine. (S)-2-Methylbutanoyl-CoA + Enzyme N6-(dihydrolipoyl)lysine <=> CoA + [Dihydrolipoyllysine-residue (2-methylpropanoyl)transferase] S-(2-methylbutanoyl)dihydrolipoyllysine (R03174, EC 2.3.1.168). Catalysed by 2-oxoisovalerate dehydrogenase E2 component (dihydrolipoyl transacylase): bkdB.
* alpha-D-Glucose <=> D-Fructose (R00878, EC 5.3.1.5). Catalysed by xylose isomerase: xylA (SMc03163).
* D-Fructose <=> D-Fructose 6-phosphate. ATP + D-Fructose <=> ADP + D-Fructose 6-phosphate (R00760, EC 2.7.1.4). Catalysed by fructokinase: frk (SMc02164), mak (SMc03109).
* D-Fructose 1-phosphate <=> Glycerone phosphate. D-Fructose 1-phosphate <=> Glycerone phosphate + D-Glyceraldehyde (R02568, EC 4.1.2.13). Catalysed by fructose-bisphosphate aldolase, class I: fbaB; fructose-bisphosphate aldolase, class II: cbbA, cbbA2.
* D-Mannose <=> D-Mannose 6-phosphate. Protein N(pi)-phospho-L-histidine + D-Mannose <=> Protein histidine + D-Mannose 6-phosphate (R02630, EC 2.7.1.191). Catalysed by mannose PTS system EIIA component: SMc02753.
* alpha-D-Glucose <=> beta-D-Glucose (R01602, EC 5.1.3.3). Catalysed by aldose 1-epimerase: SMa0077, galM.
* beta-D-Glucose <=> beta-D-Glucose 6-phosphate. ATP + beta-D-Glucose <=> ADP + beta-D-Glucose 6-phosphate (R01600, EC 2.7.1.2). Catalysed by glucokinase: glk.
* CTP <=> CMP. CTP + H2O <=> CMP + Diphosphate (R00515, EC 3.6.1.9, 3.6.1.-). Catalysed by nucleoside triphosphate diphosphatase: SMc01051; nucleoside triphosphate pyrophosphatase: maf (SMc02311), SMc02792.
* CMP <=> Cytidine. CMP + H2O <=> Cytidine + Orthophosphate (R00511, EC 3.1.3.5). Catalysed by 5'/3'-nucleotidase: surE; 5'-nucleotidase / UDP-sugar diphosphatase: SMc04018.
* Cytidine <=> Uridine. Cytidine + H2O <=> Uridine + Ammonia (R01878, EC 3.5.4.5). Catalysed by cytidine deaminase: cdd (SMc04124).
* Uracil <=> Cytosine. Cytosine + H2O <=> Uracil + Ammonia (R00974, EC 3.5.4.1). Catalysed by cytosine/creatinine deaminase: SM_b20128, codA (SMa2371).
* Uracil <=> Pseudouridine 5'-phosphate. Uracil + D-Ribose 5-phosphate <=> Pseudouridine 5'-phosphate + H2O (R01055, EC 4.2.1.70). Catalysed by pseudouridylate synthase: SMc00472.
* CDP <=> CMP. ATP + CMP <=> ADP + CDP (R00512, EC 2.7.4.25). Catalysed by CMP/dCMP kinase: cmk (SMc00334).
* dCTP <=> dUTP. dCTP + H2O <=> dUTP + Ammonia (R02325, EC 3.5.4.13). Catalysed by dCTP deaminase: SMc02218.
* dUDP <=> dUMP. ATP + dUMP <=> ADP + dUDP (R02098, EC 2.7.4.9). Catalysed by dTMP kinase: tmk.
* L-Lysine <=> (3S)-3,6-Diaminohexanoate (R00461, EC 5.4.3.2). Catalysed by lysine 2,3-aminomutase: kamA (SMc00355).
* D-Lysine <=> 6-Amino-2-oxohexanoate. D-Lysine + 2-Oxo acid <=> 6-Amino-2-oxohexanoate + D-Amino acid (R02851, EC 2.6.1.21). Catalysed by D-alanine transaminase: SMa0093, SMc01047.
* L-Serine <=> Dehydroalanine. L-Serine <=> Dehydroalanine + H2O (R00590, EC 4.3.1.17). Catalysed by L-serine dehydratase: sda.
* L-Serine <=> 5,10-Methylenetetrahydromethanopterin. L-Serine + 5,6,7,8-Tetrahydromethanopterin <=> 5,10-Methylenetetrahydromethanopterin + Glycine + H2O (R09099, EC 2.1.2.1). Catalysed by glycine hydroxymethyltransferase: glyA2, glyA1.
* D-Glycerate <=> 2-Hydroxy-3-oxopropanoate. D-Glycerate + NAD+ <=> 2-Hydroxy-3-oxopropanoate + NADH + H+ (R01745, EC 1.1.1.60). Catalysed by 2-hydroxy-3-oxopropionate reductase: QglxR (SM_b20679), SMa0237, SMa0516.
* D-Glycerate <=> 2-Hydroxy-3-oxopropanoate. D-Glycerate + NADP+ <=> 2-Hydroxy-3-oxopropanoate + NADPH + H+ (R01747, EC 1.1.1.60). Catalysed by 2-hydroxy-3-oxopropionate reductase: QglxR, SMa0237, SMa0516.
* N-Acetyl-D-glucosamine <=> N-Acetyl-alpha-D-glucosamine 1-phosphate. N-Acetyl-D-glucosamine + ATP <=> N-Acetyl-alpha-D-glucosamine 1-phosphate + ADP (R08968, EC 2.7.1.162, 2.7.1.-). Catalysed by N-acetylmuramate 1-kinase: SMc02757.
* Chitobiose <=> N-Acetyl-D-glucosamine. Chitobiose + H2O <=> 2 N-Acetyl-D-glucosamine (R00022, EC 3.2.1.52). Catalysed by beta-N-acetylhexosaminidase: SMc02071; hexosaminidase: hexA.
* Uroporphyrinogen I <=> Coproporphyrinogen I. Uroporphyrinogen I <=> Coproporphyrinogen I + 4 CO2 (R04972, EC 4.1.1.37). Catalysed by uroporphyrinogen decarboxylase: hemE.
* Heme <=> Heme O. Heme + H2O + trans,trans-Farnesyl diphosphate <=> Heme O + Diphosphate (R07411, EC 2.5.1.141). Catalysed by heme o synthase: ctaB (SMc00450).
* Heme O <=> Heme A. Heme O + H2O + 2 Acceptor <=> Heme A + 2 Reduced acceptor (R07412, EC 1.17.99.9). Catalysed by heme a synthase: SMc01800.
* Hydroxyproline <=> L-1-Pyrroline-3-hydroxy-5-carboxylate. Hydroxyproline + NAD+ <=> L-1-Pyrroline-3-hydroxy-5-carboxylate + NADH + H+ (R03291, EC 1.5.1.2). Catalysed by pyrroline-5-carboxylate reductase: SM_b20003, proC.
* Hydroxyproline <=> L-1-Pyrroline-3-hydroxy-5-carboxylate. Hydroxyproline + NADP+ <=> L-1-Pyrroline-3-hydroxy-5-carboxylate + NADPH + H+ (R03293, EC 1.5.1.2). Catalysed by pyrroline-5-carboxylate reductase: SM_b20003, proC.
* alpha-D-Ribose 1-phosphate <=> D-Ribose 5-phosphate (R01057, EC 5.4.2.2, 5.4.2.7). Catalysed by phosphoglucomutase: pgm; phosphopentomutase: deoB (SMc04119); phosphomannomutase / phosphoglucomutase: manB.
* UMP <=> UTP. UTP + H2O <=> UMP + Diphosphate (R00662, EC 3.6.1.9, 3.6.1.-). Catalysed by nucleoside triphosphate diphosphatase: SMc01051; nucleoside triphosphate pyrophosphatase: maf, SMc02792.
* UMP <=> Uridine. UMP + H2O <=> Uridine + Orthophosphate (R00963, EC 3.1.3.5). Catalysed by 5'/3'-nucleotidase: surE; 5'-nucleotidase / UDP-sugar diphosphatase: SMc04018.
* UMP <=> Uracil. UMP + Diphosphate <=> Uracil + 5-Phospho-alpha-D-ribose 1-diphosphate (R00966, EC 2.4.2.9). Catalysed by uracil phosphoribosyltransferase: upp (SMc04121).
* Thiamin diphosphate <=> Thiamin triphosphate. Thiamin diphosphate + ADP <=> Thiamin triphosphate + AMP (R11319, EC 2.7.4.3). Catalysed by adenylate kinase: adk.
* Inositol 1-phosphate <=> myo-Inositol. Inositol 1-phosphate + H2O <=> myo-Inositol + Orthophosphate (R01185, EC 3.1.3.25). Catalysed by myo-inositol-1(or 4)-monophosphatase: SM_b20150, SM_b20159, SM_b20362, SMc00896, suhB.
* myo-Inositol <=> 2,4,6/3,5-Pentahydroxycyclohexanone. myo-Inositol + NAD+ <=> 2,4,6/3,5-Pentahydroxycyclohexanone + NADH + H+ (R01183, EC 1.1.1.18). Catalysed by myo-inositol 2-dehydrogenase / D-chiro-inositol 1-dehydrogenase: idhA (SM_b20899).
* 2,4,6/3,5-Pentahydroxycyclohexanone <=> 3D-3,5/4-Trihydroxycyclohexane-1,2-dione. 2,4,6/3,5-Pentahydroxycyclohexanone <=> 3D-3,5/4-Trihydroxycyclohexane-1,2-dione + H2O (R02782, EC 4.2.1.44). Catalysed by inosose dehydratase: iolE (SMc00433).
* 3D-3,5/4-Trihydroxycyclohexane-1,2-dione <=> 5-Deoxy-D-glucuronate. 3D-3,5/4-Trihydroxycyclohexane-1,2-dione + H2O <=> 5-Deoxy-D-glucuronate (R08603, EC 3.7.1.22). Catalysed by 3D-(3,5/4)-trihydroxycyclohexane-1,2-dione acylhydrolase (decyclizing): iolD (SMc01166).
* 5-Deoxy-D-glucuronate <=> 2-Deoxy-5-keto-D-gluconic acid (R08503, EC 5.3.1.30). Catalysed by 5-deoxy-glucuronate isomerase: iolB (SMc00432).
* Menaquinone <=> Menaquinol. Menaquinone + H+ + NADH <=> Menaquinol + NAD+ (R02964, EC 1.6.5.2). Catalysed by NAD(P)H dehydrogenase (quinone): SMc03185; NAD(P)H dehydrogenase (quinone): wrbA2 (SMa0340), wrbA3 (SMa1935), wrbA1 (SMc00943); NAD(P)H dehydrogenase (quinone): SMc01405.
* 4-Hydroxybenzoate <=> 3,4-Dihydroxybenzoate. 4-Hydroxybenzoate + Oxygen + NADPH + H+ <=> 3,4-Dihydroxybenzoate + NADP+ + H2O (R01298, EC 1.14.13.2). Catalysed by p-hydroxybenzoate 3-monooxygenase: pobA (SM_b20583).
* 2-Polyprenyl-6-methoxyphenol <=> 2-Polyprenyl-6-methoxy-1,4-benzoquinone. 2-Polyprenyl-6-methoxyphenol + Oxygen <=> 2-Polyprenyl-6-methoxy-1,4-benzoquinone + H2O (R08773, EC 1.14.13.-). Catalysed by 2-octaprenyl-6-methoxyphenol hydroxylase: SMc00316, ubiH.
* 2-Polyprenyl-6-methoxy-1,4-benzoquinone <=> 2-Polyprenyl-3-methyl-6-methoxy-1,4-benzoquinone. 2-Polyprenyl-6-methoxy-1,4-benzoquinone + S-Adenosyl-L-methionine <=> 2-Polyprenyl-3-methyl-6-methoxy-1,4-benzoquinone + S-Adenosyl-L-homocysteine (R08774). Catalysed by demethylmenaquinone methyltransferase / 2-methoxy-6-polyprenyl-1,4-benzoquinol methylase: ubiE.
* Links Ubiquinol and Ubiquinone. 2 Ubiquinol + Oxygen + 4 H+ <=> 2 Ubiquinone + 2 H2O + 4 H+ (R11325, EC 7.1.1.7). Catalysed by cytochrome bd ubiquinol oxidase subunit I: qxtA (SMc02255); cytochrome bd ubiquinol oxidase subunit II: qxtB (SMc02254).
* Links Ubiquinol and Ubiquinone. 2 Ubiquinol + Oxygen + 8 H+ <=> 2 Ubiquinone + 2 H2O + 8 H+ (R11335, EC 7.1.1.3). Catalysed by cytochrome o ubiquinol oxidase subunit II: cyoA (SM_b21487); cytochrome o ubiquinol oxidase subunit I: cyoB (SM_b21488).
* Carboxynorspermidine <=> Norspermidine. Carboxynorspermidine <=> Norspermidine + CO2 (R09082, EC 4.1.1.96). Catalysed by carboxynorspermidine decarboxylase: nspC (SM_b21631).
* meso-2,6-Diaminoheptanedioate <=> UDP-N-acetylmuramoyl-L-alanyl-gamma-D-glutamyl-meso-2,6-diaminopimelate. ATP + UDP-N-acetylmuramoyl-L-alanyl-D-glutamate + meso-2,6-Diaminoheptanedioate <=> ADP + Orthophosphate + UDP-N-acetylmuramoyl-L-alanyl-gamma-D-glutamyl-meso-2,6-diaminopimelate (R02788, EC 6.3.2.13). Catalysed by UDP-N-acetylmuramoyl-L-alanyl-D-glutamate--2,6-diaminopimelate ligase: murE (SMc01861).
* UDP-N-acetylmuramoyl-L-alanyl-gamma-D-glutamyl-meso-2,6-diaminopimelate <=> UDP-N-acetylmuramoyl-L-alanyl-D-glutamyl-6-carboxy-L-lysyl-D-alanyl-D-alanine. ATP + UDP-N-acetylmuramoyl-L-alanyl-gamma-D-glutamyl-meso-2,6-diaminopimelate + D-Alanyl-D-alanine <=> ADP + Orthophosphate + UDP-N-acetylmuramoyl-L-alanyl-D-glutamyl-6-carboxy-L-lysyl-D-alanyl-D-alanine (R04617, EC 6.3.2.10). Catalysed by UDP-N-acetylmuramoyl-tripeptide--D-alanyl-D-alanine ligase: murF (SMc01862).
* UDP-N-acetylmuramoyl-L-alanyl-D-glutamyl-6-carboxy-L-lysyl-D-alanyl-D-alanine <=> Undecaprenyl-diphospho-N-acetylmuramoyl-L-alanyl-D-glutamyl-meso-2,6-diaminopimeloyl-D-alanyl-D-alanine. UDP-N-acetylmuramoyl-L-alanyl-D-glutamyl-6-carboxy-L-lysyl-D-alanyl-D-alanine + di-trans,poly-cis-Undecaprenyl phosphate <=> UMP + Undecaprenyl-diphospho-N-acetylmuramoyl-L-alanyl-D-glutamyl-meso-2,6-diaminopimeloyl-D-alanyl-D-alanine (R05630, EC 2.7.8.13). Catalysed by phospho-N-acetylmuramoyl-pentapeptide-transferase: mraY (SMc01863).
* Undecaprenyl-diphospho-N-acetylmuramoyl-L-alanyl-D-glutamyl-meso-2,6-diaminopimeloyl-D-alanyl-D-alanine <=> Undecaprenyl-diphospho-N-acetylmuramoyl-(N-acetylglucosamine)-L-alanyl-D-glutamyl-meso-2,6-diaminopimeloyl-D-alanyl-D-alanine. Undecaprenyl-diphospho-N-acetylmuramoyl-L-alanyl-D-glutamyl-meso-2,6-diaminopimeloyl-D-alanyl-D-alanine + UDP-N-acetyl-alpha-D-glucosamine <=> Undecaprenyl-diphospho-N-acetylmuramoyl-(N-acetylglucosamine)-L-alanyl-D-glutamyl-meso-2,6-diaminopimeloyl-D-alanyl-D-alanine + UDP (R05032, EC 2.4.1.227). Catalysed by UDP-N-acetylglucosamine--N-acetylmuramyl-(pentapeptide) pyrophosphoryl-undecaprenol N-acetylglucosamine transferase: murG (SMc01866).
* UDP-glucose <=> D-Glucose 1-phosphate. UDP-glucose + H2O <=> UMP + D-Glucose 1-phosphate (R00287, EC 3.6.1.9). Catalysed by nucleoside triphosphate diphosphatase: SMc01051.
* Sucrose <=> D-Glucose + D-Fructose. Sucrose + H2O <=> D-Fructose + D-Glucose (R00801, EC 3.2.1.20). Catalysed by alpha-glucosidase: SMc01532, aglA (SMc03064).
* UDP-glucose <=> alpha,alpha'-Trehalose 6-phosphate. UDP-glucose + alpha-D-Glucose 6-phosphate <=> UDP + alpha,alpha'-Trehalose 6-phosphate (R02737, EC 2.4.1.15). Catalysed by trehalose 6-phosphate synthase: otsA (SMa0233).
* Cellobiose <=> D-Glucose. Cellobiose + H2O <=> 2 D-Glucose (R00306, EC 3.2.1.21). Catalysed by beta-glucosidase: SMc03160.
* Cellodextrin <=> Cellobiose. Cellodextrin + (n-2) H2O <=> (n-2) D-Glucose + Cellobiose (R02887, EC 3.2.1.21). Catalysed by beta-glucosidase: SMc03160.
* beta-D-Glucoside <=> D-Glucose. beta-D-Glucoside + H2O <=> D-Glucose + ROH (R03527, EC 3.2.1.21). Catalysed by beta-glucosidase: SMc03160.
* D-Glucuronolactone <=> D-Glucarate. D-Glucuronolactone + NAD+ + 2 H2O <=> D-Glucarate + NADH + H+ (R02957, EC 1.2.1.3). Catalysed by aldehyde dehydrogenase (NAD+): SM_b21301, SMa1844, puuC.
* D-Glucarate <=> 5-Dehydro-4-deoxy-D-glucarate. D-Glucarate <=> 5-Dehydro-4-deoxy-D-glucarate + H2O (R02752, EC 4.2.1.40). Catalysed by glucarate dehydratase: SMa0056.
* 5-Dehydro-4-deoxy-D-glucarate <=> 2,5-Dioxopentanoate. 5-Dehydro-4-deoxy-D-glucarate <=> 2,5-Dioxopentanoate + H2O + CO2 (R02279, EC 4.2.1.41). Catalysed by 5-dehydro-4-deoxyglucarate dehydratase: SMa1440.
* 2,5-Dioxopentanoate <=> 2-Oxoglutarate. 2,5-Dioxopentanoate + NAD+ + H2O <=> 2-Oxoglutarate + NADH + H+ (R11768, EC 1.2.1.-). Catalysed by alpha-ketoglutaric semialdehyde dehydrogenase: araE (SM_b20891).
* D-Glucarate <=> 2-Dehydro-3-deoxy-D-glucarate. D-Glucarate <=> 2-Dehydro-3-deoxy-D-glucarate + H2O (R08056, EC 4.2.1.40). Catalysed by glucarate dehydratase: SMa0056.
* 3-Dehydro-L-gulonate <=> 3-Dehydro-L-gulonate 6-phosphate. 3-Dehydro-L-gulonate + ATP <=> 3-Dehydro-L-gulonate 6-phosphate + ADP (R07127, EC 2.7.1.53). Catalysed by L-xylulokinase: lyx (SM_b20497).
* L-Xylulose <=> L-Xylulose 5-phosphate. ATP + L-Xylulose <=> ADP + L-Xylulose 5-phosphate (R01901, EC 2.7.1.53). Catalysed by L-xylulokinase: lyx.
* L-Arabinonate <=> 2-Dehydro-3-deoxy-L-arabinonate. L-Arabinonate <=> 2-Dehydro-3-deoxy-L-arabinonate + H2O (R02522, EC 4.2.1.25). Catalysed by L-arabonate dehydrase: araF (SM_b20890).
* L-Arabinose <=> L-Ribulose (R01761, EC 5.3.1.4). Catalysed by L-arabinose isomerase: SM_b21420.
* O-Succinyl-L-homoserine <=> 2-Oxobutanoate. O-Succinyl-L-homoserine + H2O <=> 2-Oxobutanoate + Succinate + Ammonia (R00999, EC 2.5.1.48). Catalysed by cystathionine gamma-synthase: metB.
* O-Succinyl-L-homoserine <=> L-Homocysteine. O-Succinyl-L-homoserine + Hydrogen sulfide <=> L-Homocysteine + Succinate (R01288, EC 2.5.1.48, 2.5.1.-). Catalysed by cystathionine gamma-synthase: metB; O-succinylhomoserine sulfhydrylase: metZ (SMc02217).
* Indole-3-acetaldehyde <=> Indole-3-acetate. Indole-3-acetaldehyde + NAD+ + H2O <=> Indole-3-acetate + NADH + H+ (R02678, EC 1.2.1.3). Catalysed by aldehyde dehydrogenase (NAD+): SM_b21301, SMa1844, puuC.
* (Indol-3-yl)acetamide <=> Indole-3-acetate. (Indol-3-yl)acetamide + H2O <=> Indole-3-acetate + Ammonia (R03096, EC 3.5.1.4). Catalysed by amidase: SMa1377, SMa2363.
* (Indol-3-yl)acetamide <=> 3-Indoleacetonitrile. (Indol-3-yl)acetamide <=> 3-Indoleacetonitrile + H2O (R04020, EC 4.2.1.84). Catalysed by nitrile hydratase subunit alpha: nthA (SMc01424); nitrile hydratase subunit beta: nthB (SMc01423).
* 3-Hydroxyanthranilate <=> Cinnavalininate. 2 3-Hydroxyanthranilate + 4 Oxygen <=> Cinnavalininate + 2 Superoxide + 2 Hydrogen peroxide + 2 H+ (R02670, EC 1.11.1.21, 1.11.1.6). Catalysed by catalase: katC, katA; catalase-peroxidase: katB.
